nies144 (asaldivar93/haematococcus_lacustris): G_Methionine metabolism;Urea cycle and metabolism of amino groups
Organism: an organism or community that the file does not name
3 reactions.

1. S-adenosylmethioninamine:putrescine 3-aminopropyltransferase (APAPT)
   S-Adenosylmethioninamine + Putrescine => 5-Methylthioadenosine + H+ + Spermidine  (cytoplasm)

2. methylthioadenosine nucleosidase - adenosylhomocysteine nucleosidase (MTAN), EC 3.2.2.16, 3.2.2.9
   5-Methylthioadenosine + H2O => 5-Methylthio-D-ribose + Adenine  (cytoplasm)
   Rhea 13617; MetaNetX MNXR101744

3. S-adenosylmethioninamine:putrescine 3-aminopropyltransferase, mitochondria (APAPTm), EC 2.5.1.16
   S-Adenosylmethioninamine + Putrescine => 5-Methylthioadenosine + H+ + Spermidine  (mitochondrion)
   Rhea 12721; MetaNetX MNXR95860